Organism: Rattus norvegicus
Category: Metabolic

Description
A triglyceride (TG, triacylglycerol, TAG, or triacylglyceride) is an ester derived from glycerol and three fatty acids. Triglycerides are the main constituents of body fat in humans and other animals, as well as vegetable fat. They are also present in the blood to enable the bidirectional transference of adipose fat and blood glucose from the liver, and are a major component of human skin oils (Wikipedia). De novo biosynthesis of triglycerides is also known as the phosphatidic acid pathway, and it is mainly associated with the liver and adipose tissue. All membrane-localized enzymes are coloured dark green in the image. First, dihydroxyacetone phosphate (or glycerone phosphate) from glycolysis is used by the cytosolic enzyme glycerol-3-phosphate dehydrogenase [NAD(+)] to synthesize sn-glycerol 3-phosphate. Second, the mitochondrial outer membrane enzyme glycerol-3-phosphate acyltransferase esterifies an acyl-group to the sn-1 position of sn-glycerol 3-phosphate to form 1-acyl-sn-glycerol 3-phosphate (lysophosphatidic acid or LPA). The next three steps are localized to the endoplasmic reticulum membrane. The enzyme 1-acyl-sn-glycerol-3-phosphate acyltransferase converts LPA into phosphatidic acid (1,2-diacyl-sn-glycerol 3-phosphate) by esterifying an acyl-group to the sn-2 position of the glycerol backbone. Next, magnesium-dependent phosphatidate phosphatase catalyzes the conversion of phosphatidic acid into diacylglycerol. Last, the enzyme diacylglycerol O-acyltransferase synthesizes triacylglycerol from diacylglycerol and a fatty acyl-CoA.

Reactions
1. NADH + Dihydroxyacetone phosphate + Hydrogen Ion => NAD + Glycerol 3-phosphate; catalyst: Glycerol-3-phosphate dehydrogenase [NAD(+)], cytoplasmic (Gpd1l)
2. Palmitoleyl-CoA + Glycerol 3-phosphate => Coenzyme A + LPA(16:1(9Z)/0:0); catalyst: Glycerol-3-phosphate acyltransferase 2, mitochondrial (Gpat2)
3. Transport: LPA(16:1(9Z)/0:0) [Mitochondrial Outer Membrane] => LPA(16:1(9Z)/0:0) [Endoplasmic Reticulum Membrane]
4. Linoleoyl-CoA + LPA(16:1(9Z)/0:0) => Coenzyme A + PA(16:1(9Z)/18:2(9Z,12Z)); catalyst: 1-acylglycerol-3-phosphate O-acyltransferase 1
5. PA(16:1(9Z)/18:2(9Z,12Z)) + Water => DG(16:1(9Z)/18:2(9Z,12Z)/0:0) + Phosphate; catalyst: Lipin 2
6. DG(16:1(9Z)/18:2(9Z,12Z)/0:0) + Eicosadienoyl-CoA => Coenzyme A + TG(16:1(9Z)/18:2(9Z,12Z)/20:2(11Z,14Z)); catalyst: Diacylglycerol O-acyltransferase (Dgat1)

Linked pathways
Glycolysis via Dihydroxyacetone phosphate

Proteins
Glycerol-3-phosphate dehydrogenase [NAD(+)] (Gpd1l, D3ZAP9); Glycerol-3-phosphate acyltransferase 2, mitochondrial (Gpat2, D3ZI76); 1-acylglycerol-3-phosphate O-acyltransferase 1; Lipin 2; Diacylglycerol O-acyltransferase 1 (Dgat1, Q9ERM3)

Metabolites
Coenzyme A; DG(16:1(9Z)/18:2(9Z,12Z)/0:0); Dihydroxyacetone phosphate; Eicosadienoyl-CoA; Glycerol 3-phosphate; Hydrogen Ion; LPA(16:1(9Z)/0:0); Linoleoyl-CoA; NAD; NADH; PA(16:1(9Z)/18:2(9Z,12Z)); Palmitoleyl-CoA; Phosphate; TG(16:1(9Z)/18:2(9Z,12Z)/20:2(11Z,14Z)); Water

Pathway: De Novo Triacylglycerol Biosynthesis TG(16:1(9Z)/18:2(9Z,12Z)/20:2(11Z,14Z)) (SMP0089585, PW090605)